Cardiolipin Biosynthesis CL(16:0/20:4(5Z,8Z,11Z,14Z)/20:4(5Z,8Z,11Z,14Z)/20:4(8Z,11Z,14Z,17Z)) (SMP0098660, PW099683)

Organism: Drosophila melanogaster
Category: Metabolite Pathway / Metabolic

Description
Cardiolipin (CL) is an important component of the inner mitochondrial membrane where it constitutes about 20% of the total lipid composition. It is essential for the optimal function of numerous enzymes that are involved in mitochondrial energy metabolism (Wikipedia). Cardiolipin biosynthesis occurs mainly in the mitochondria, but there also exists an alternative synthesis route for CDP-diacylglycerol that takes place in the endoplasmic reticulum. This second route may supplement this pathway. All membrane-localized enzymes are coloured dark green in the image. First, dihydroxyacetone phosphate (or glycerone phosphate) from glycolysis is used by the cytosolic enzyme glycerol-3-phosphate dehydrogenase [NAD(+)] to synthesize sn-glycerol 3-phosphate. Second, the mitochondrial outer membrane enzyme glycerol-3-phosphate acyltransferase esterifies an acyl-group to the sn-1 position of sn-glycerol 3-phosphate to form 1-acyl-sn-glycerol 3-phosphate (lysophosphatidic acid or LPA). Third, the enzyme 1-acyl-sn-glycerol-3-phosphate acyltransferase converts LPA into phosphatidic acid (PA or 1,2-diacyl-sn-glycerol 3-phosphate) by esterifying an acyl-group to the sn-2 position of the glycerol backbone. PA is then transferred to the inner mitochondrial membrane to continue cardiolipin synthesis. Fourth, magnesium-dependent phosphatidate cytidylyltransferase catalyzes the conversion of PA into CDP-diacylglycerol. Fifth, CDP-diacylglycerol--glycerol-3-phosphate 3-phosphatidyltransferase synthesizes phosphatidylglycerophosphate (PGP). Sixth, phosphatidylglycerophosphatase and protein-tyrosine phosphatase dephosphorylates PGP to form phosphatidylglycerol (PG). Last, cardiolipin synthase catalyzes the synthesis of cardiolipin by transferring a phosphatidyl group from a second CDP-diacylglycerol to PG. It requires a divalent metal cation cofactor.

Reactions
1. NADH + Dihydroxyacetone phosphate + Hydrogen Ion => NAD + Glycerol 3-phosphate; catalyst: Glycerol-3-phosphate dehydrogenase [NAD(+)], cytoplasmic (Gpdh)
2. Palmityl-CoA + Glycerol 3-phosphate => Coenzyme A + LPA(16:0/0:0); catalyst: BcDNA.GH07066 (mino)
3. Arachidonyl-CoA + LPA(16:0/0:0) => Coenzyme A + PA(16:0/20:4(5Z,8Z,11Z,14Z)); catalyst: 1-acyl-sn-glycerol-3-phosphate acyltransferase (Agpat1)
4. Transport: PA(16:0/20:4(5Z,8Z,11Z,14Z)) [Mitochondrial Outer Membrane] => PA(16:0/20:4(5Z,8Z,11Z,14Z)) [Mitochondrial Inner Membrane]
5. Cytidine triphosphate + PA(16:0/20:4(5Z,8Z,11Z,14Z)) => CDP-DG(16:0/20:4(5Z,8Z,11Z,14Z)) + Pyrophosphate; catalyst: Phosphatidate cytidylyltransferase (CdsA-RA); EC 2.7.7.41
6. CDP-DG(16:0/20:4(5Z,8Z,11Z,14Z)) + Glycerol 3-phosphate => Cytidine monophosphate + PGP(16:0/20:4(5Z,8Z,11Z,14Z)); catalyst: CDP-diacylglycerol--glycerol-3-phosphate 3-phosphatidyltransferase (PL D); EC 2.7.8.5
7. Water + PGP(16:0/20:4(5Z,8Z,11Z,14Z)) => PG(16:0/20:4(5Z,8Z,11Z,14Z)) + Phosphate; catalyst: Phosphatidylglycerophosphatase and protein-tyrosine phosphatase 1 (PTPMT1)
8. PG(16:0/20:4(5Z,8Z,11Z,14Z)) + CDP-DG(20:4(5Z,8Z,11Z,14Z)/20:4(8Z,11Z,14Z,17Z)) => Cytidine monophosphate + CL(16:0/20:4(5Z,8Z,11Z,14Z)/20:4(5Z,8Z,11Z,14Z)/20:4(8Z,11Z,14Z,17Z)); catalyst: Probable cardiolipin synthase (CMP-forming) (CLS)

Linked pathways
Glycolysis via Dihydroxyacetone phosphate

Proteins
Phosphatidate cytidylyltransferase (CdsA-RA, B6IDT4); BcDNA.GH07066 (mino, Q9Y137); 1-acyl-sn-glycerol-3-phosphate acyltransferase (Agpat1, Q9VYJ4); Glycerol-3-phosphate dehydrogenase [NAD(+)], cytoplasmic (Gpdh, Q9VML0); CDP-diacylglycerol--glycerol-3-phosphate 3-phosphatidyltransferase (PL D, Q9VE36); Phosphatidylglycerophosphatase and protein-tyrosine phosphatase 1 (PTPMT1, Q9VCI6); Probable cardiolipin synthase (CMP-forming) (CLS, Q9VBN4)

Metabolites
Arachidonyl-CoA; CDP-DG(16:0/20:4(5Z,8Z,11Z,14Z)); CDP-DG(20:4(5Z,8Z,11Z,14Z)/20:4(8Z,11Z,14Z,17Z)); CL(16:0/20:4(5Z,8Z,11Z,14Z)/20:4(5Z,8Z,11Z,14Z)/20:4(8Z,11Z,14Z,17Z)); Coenzyme A; Cytidine monophosphate; Cytidine triphosphate; Dihydroxyacetone phosphate; Glycerol 3-phosphate; Hydrogen Ion; LPA(16:0/0:0); NAD; NADH; PA(16:0/20:4(5Z,8Z,11Z,14Z)); PG(16:0/20:4(5Z,8Z,11Z,14Z)); PGP(16:0/20:4(5Z,8Z,11Z,14Z)); Palmityl-CoA; Phosphate; Pyrophosphate; Water

References
PMID 21676256, PMID 22409430, PMID 21985965, PMID 10731132, PMID 12537568, PMID 12537572